One subsystem of EMBL GEMs Kosakonia sacchari SP1, a genome-scale metabolic model of Kosakonia sacchari SP1: 34 reactions and 34 genes.
The model file names no subsystems; reactions are grouped by the subsystem or pathway that their identifiers have in BiGG, VMH, KEGG or MetaCyc, so a group may be only a fragment of its pathway.

1. Murein D,D-endopeptidase (murein3px4p) (periplasm)
   H2O + Two disacharide linked murein units, tripeptide crosslinked tetrapeptide (A2pm->D-ala) (middle of chain) => Two linked disacharide tetrapeptide and tripeptide murein units (uncrosslinked, middle of chain)  (periplasm)
   Genes: dacB or mepA or pbpG

2. Murein lytic transglycosylase (murein4p3p) (periplasm)
   Two linked disacharide tetrapeptide and tripeptide murein units (uncrosslinked, middle of chain) => N-Acetyl-D-glucosamine(anhydrous)N-Acetylmuramyl-tripeptide + N-Acetyl-D-glucosamine(anhydrous)N-Acetylmuramyl-tetrapeptide  (periplasm)
   Genes: emtA or mltC or mltA or sltY or WP_017459027.1 or mltB or mltD

3. N-Acetyl-D-glucosamine(anhydrous)N-Acetylmuramyl-tripeptide amidase (periplasm)
   N-Acetyl-D-glucosamine(anhydrous)N-Acetylmuramyl-tripeptide + H2O => L-alanine-D-glutamate-meso-2,6-diaminoheptanedioate + N-Acetyl-D-glucosamine(anhydrous)N-Acetylmuramic acid  (periplasm)
   Genes: C813_RS32745 or amiC or amiA or amiB

4. Tripeptide (LalaDgluMdap) transport via ABC system (periplasm)
   ATP [cytosol] + H2O [cytosol] + L-alanine-D-glutamate-meso-2,6-diaminoheptanedioate [periplasm] => L-alanine-D-glutamate-meso-2,6-diaminoheptanedioate [cytosol] + ADP [cytosol] + H+ [cytosol] + Phosphate [cytosol]
   Genes: oppC and oppF and oppB and oppD and C813_RS33885

5. L-alanyl-gamma-D-glutamyl-meso-diaminopimelate hydrolase
   L-alanine-D-glutamate-meso-2,6-diaminoheptanedioate + H2O => Meso-2,6-Diaminoheptanedioate + L-alanine-D-glutamate  (cytosol)
   Genes: mpaA

6. L-alanyl-gamma-glutamate epimerase, EC 5.1.1.20
   L-alanine-D-glutamate <=> L-alanine-L-glutamate  (cytosol)
   Genes: ycjG

7. L-alanyl-gamma-L-glutamate peptidase, EC 3.4.13.18
   L-alanine-L-glutamate + H2O => L-Alanine + L-Glutamate  (cytosol)
   Genes: pepD

8. UDP-N-acetylmuramate:L-alanyl-gamma-D-glutamyl-meso-diaminopimelate ligase
   L-alanine-D-glutamate-meso-2,6-diaminoheptanedioate + ATP + UDP-N-acetylmuramate => ADP + H+ + Phosphate + UDP-N-acetylmuramoyl-L-alanyl-D-gamma-glutamyl-meso-2,6-diaminopimelate  (cytosol)
   Genes: mpl

9. GlcNAc-anhMurNAc transport in via proton symport (periplasm)
   N-Acetyl-D-glucosamine(anhydrous)N-Acetylmuramic acid [periplasm] + H+ [periplasm] => N-Acetyl-D-glucosamine(anhydrous)N-Acetylmuramic acid [cytosol] + H+ [cytosol]
   Genes: ampG

10. N-Acetyl-D-glucosamine(anhydrous)N-Acetylmuramyl beta -1,4-N-acetylglucosaminidase
   N-Acetyl-D-glucosamine(anhydrous)N-Acetylmuramic acid + H2O => N-Acetyl-D-glucosamine + 1,6-anhydrous-N-Acetylmuramate  (cytosol)
   Genes: nagZ

11. N-acetylglucosamine kinase, EC 2.7.1.59
   N-Acetyl-D-glucosamine + ATP => N-Acetyl-D-glucosamine 6-phosphate + ADP + H+  (cytosol)
   Genes: nagK

12. 1,6-anhydrous-N-Acetylmuramate kinase
   1,6-anhydrous-N-Acetylmuramate + ATP + H2O => N-acetylmuramate 6-phosphate + ADP + H+  (cytosol)
   Genes: anmK

13. GlcNAc-anhMurNAc tripeptide transport in via proton symport (periplasm)
   N-Acetyl-D-glucosamine(anhydrous)N-Acetylmuramyl-tripeptide [periplasm] + H+ [periplasm] => N-Acetyl-D-glucosamine(anhydrous)N-Acetylmuramyl-tripeptide [cytosol] + H+ [cytosol]
   Genes: ampG

14. N-Acetyl-D-glucosamine(anhydrous)N-Acetylmuramyl-tripeptide amidase
   N-Acetyl-D-glucosamine(anhydrous)N-Acetylmuramyl-tripeptide + H2O => L-alanine-D-glutamate-meso-2,6-diaminoheptanedioate + N-Acetyl-D-glucosamine(anhydrous)N-Acetylmuramic acid  (cytosol)
   Genes: C813_RS32745 or ampD

15. N-Acetyl-D-glucosamine(anhydrous)N-Acetylmuramyl-tripeptide beta -1,4-N-acetylglucosaminidase
   N-Acetyl-D-glucosamine(anhydrous)N-Acetylmuramyl-tripeptide + H2O => N-Acetyl-D-glucosamine + 1,6-anhydrous-N-Acetylmuramyl-tripeptide  (cytosol)
   Genes: nagZ

16. Anhydrous-N-Acetylmuramyl-tripeptide amidase
   1,6-anhydrous-N-Acetylmuramyl-tripeptide + H2O => L-alanine-D-glutamate-meso-2,6-diaminoheptanedioate + 1,6-anhydrous-N-Acetylmuramate  (cytosol)
   Genes: C813_RS32745 or ampD

17. N-Acetyl-D-glucosamine(anhydrous)N-Acetylmuramyl-tetrapeptide amidase (periplasm)
   N-Acetyl-D-glucosamine(anhydrous)N-Acetylmuramyl-tetrapeptide + H2O => L-alanine-D-glutamate-meso-2,6-diaminoheptanedioate-D-alanine + N-Acetyl-D-glucosamine(anhydrous)N-Acetylmuramic acid  (periplasm)
   Genes: C813_RS32745 or amiC or amiA or amiB

18. Tetrapeptide (LalaDgluMdapDala) transport via ABC system (periplasm)
   ATP [cytosol] + H2O [cytosol] + L-alanine-D-glutamate-meso-2,6-diaminoheptanedioate-D-alanine [periplasm] => L-alanine-D-glutamate-meso-2,6-diaminoheptanedioate-D-alanine [cytosol] + ADP [cytosol] + H+ [cytosol] + Phosphate [cytosol]
   Genes: oppC and oppF and oppB and oppD and oppA

19. Tetrapeptide L,D-carboxypeptidase
   L-alanine-D-glutamate-meso-2,6-diaminoheptanedioate-D-alanine + H2O => L-alanine-D-glutamate-meso-2,6-diaminoheptanedioate + D-Alanine  (cytosol)
   Genes: ldcA

20. UDP-N-acetylmuramate:L-alanyl-gamma-D-glutamyl-meso-diaminopimelate-D-alanine ligase
   L-alanine-D-glutamate-meso-2,6-diaminoheptanedioate-D-alanine + ATP + UDP-N-acetylmuramate => ADP + H+ + Phosphate + UDP-N-acetylmuramoyl-L-alanyl-D-gamma-glutamyl-meso-2,6-diaminopimelate-D-alanine  (cytosol)
   Genes: mpl

21. UDP-N-acetylmuramoyl-L-alanyl-D-gamma-glutamyl-meso-2,6-diaminopimelate-D-alanine L,D-carboxypeptidase
   H2O + UDP-N-acetylmuramoyl-L-alanyl-D-gamma-glutamyl-meso-2,6-diaminopimelate-D-alanine => D-Alanine + UDP-N-acetylmuramoyl-L-alanyl-D-gamma-glutamyl-meso-2,6-diaminopimelate  (cytosol)
   Genes: ldcA

22. GlcNAc-anhMurNAc tetrapeptide transport in via proton symport (periplasm)
   N-Acetyl-D-glucosamine(anhydrous)N-Acetylmuramyl-tetrapeptide [periplasm] + H+ [periplasm] => N-Acetyl-D-glucosamine(anhydrous)N-Acetylmuramyl-tetrapeptide [cytosol] + H+ [cytosol]
   Genes: ampG

23. N-Acetyl-D-glucosamine(anhydrous)N-Acetylmuramyl-tetrapeptide amidase
   N-Acetyl-D-glucosamine(anhydrous)N-Acetylmuramyl-tetrapeptide + H2O => L-alanine-D-glutamate-meso-2,6-diaminoheptanedioate-D-alanine + N-Acetyl-D-glucosamine(anhydrous)N-Acetylmuramic acid  (cytosol)
   Genes: C813_RS32745 or ampD

24. N-Acetyl-D-glucosamine(anhydrous)N-Acetylmuramyl-tetrapeptide L,D-carboxypeptidase
   N-Acetyl-D-glucosamine(anhydrous)N-Acetylmuramyl-tetrapeptide + H2O => D-Alanine + N-Acetyl-D-glucosamine(anhydrous)N-Acetylmuramyl-tripeptide  (cytosol)
   Genes: ldcA

25. N-Acetyl-D-glucosamine(anhydrous)N-Acetylmuramyl-tetrapeptide beta -1,4-N-acetylglucosaminidase
   N-Acetyl-D-glucosamine(anhydrous)N-Acetylmuramyl-tetrapeptide + H2O => N-Acetyl-D-glucosamine + 1,6-anhydrous-N-Acetylmuramyl-tetrapeptide  (cytosol)
   Genes: nagZ

26. Anhydrous-N-Acetylmuramyl-tetrapeptide amidase
   1,6-anhydrous-N-Acetylmuramyl-tetrapeptide + H2O => L-alanine-D-glutamate-meso-2,6-diaminoheptanedioate-D-alanine + 1,6-anhydrous-N-Acetylmuramate  (cytosol)
   Genes: C813_RS32745 or ampD

27. Anhydrous-N-Acetylmuramyl-tetrapeptide L,D-carboxypeptidase
   1,6-anhydrous-N-Acetylmuramyl-tetrapeptide + H2O => D-Alanine + 1,6-anhydrous-N-Acetylmuramyl-tripeptide  (cytosol)
   Genes: ldcA

28. Murein D,D-endopeptidase (murein5px4p) (periplasm)
   H2O + Two disacharide linked murein units, pentapeptide crosslinked tetrapeptide (A2pm->D-ala) (middle of chain) => Two linked disacharide pentapeptide and tetrapeptide murein units (uncrosslinked, middle of chain)  (periplasm)
   Genes: dacB or mepA or pbpG

29. Murein D,D-endopeptidase (murein4px4px4p) (periplasm)
   H2O + Three disacharide linked murein units (tetrapeptide crosslinked tetrapeptide (A2pm->D-ala) & tetrapeptide corsslinked tetrapeptide (A2pm->D-ala)) (middle of chain) => Three disacharide linked murein units (tetrapeptide crosslinked tetrapeptide (A2pm->D-ala), one uncrosslinked tetrapaptide) (middle of chain)  (periplasm)
   Genes: dacB or mepA or pbpG

30. Murein lytic transglycosylase (murein4px4p4p) (periplasm)
   Three disacharide linked murein units (tetrapeptide crosslinked tetrapeptide (A2pm->D-ala), one uncrosslinked tetrapaptide) (middle of chain) => N-Acetyl-D-glucosamine(anhydrous)N-Acetylmuramyl-tetrapeptide + Two disacharide linked murein units, tetrapeptide corsslinked tetrapeptide (A2pm->D-ala) (middle of chain)  (periplasm)
   Genes: emtA or mltC or mltA or sltY or WP_017459027.1 or mltB or mltD

31. Murein D,D-endopeptidase (murein4px4p) (periplasm)
   H2O + Two disacharide linked murein units, tetrapeptide corsslinked tetrapeptide (A2pm->D-ala) (middle of chain) => Two linked disacharide tetrapeptide murein units (uncrosslinked, middle of chain)  (periplasm)
   Genes: dacB or mepA or pbpG

32. Murein lytic transglycosylase (murein4p4p) (periplasm)
   Two linked disacharide tetrapeptide murein units (uncrosslinked, middle of chain) => 2 N-Acetyl-D-glucosamine(anhydrous)N-Acetylmuramyl-tetrapeptide  (periplasm)
   Genes: emtA or mltC or mltA or sltY or WP_017459027.1 or mltB or mltD

33. Murein L,D-endopeptidase (murein5px3p) (periplasm)
   H2O + Two disacharide linked murein units, pentapeptide corsslinked tripeptide (A2pm->A2pm) (middle of chain) => Two linked disacharide pentapeptide and tripeptide murein units (uncrosslinked, middle of chain)  (periplasm)
   Genes: sppA or mepM or envC or bepA

34. Murein lytic transglycosylase (murein3p3p) (periplasm)
   Two linked disacharide tripeptide murein units (uncrosslinked, middle of chain) => 2 N-Acetyl-D-glucosamine(anhydrous)N-Acetylmuramyl-tripeptide  (periplasm)
   Genes: emtA or mltC or mltA or sltY or WP_017459027.1 or mltB or mltD

Subsystem: Murein Recycling